Diaphorobacter-nitroreducens (paromita98/RECONSTRUCTION-OF-GENOME-SCALE-METABOLIC-MODEL): succinate to plastoquinol oxidase
Organism: Diaphorobacter nitroreducens
6 reactions and 2 genes.

reaction | equation | compartment | EC | gene rule | PMID
rxn08527_c0: fumarate reductase | Fumarate + Menaquinol 8 → Succinate + Menaquinone 8 | cytosol | 1.3.5.1 | NZ_CP016278_1_500539_499844 | -
rxn09272_c0: fumarate reductase complex (i.e. FRD, involved in anaerobic respiration, repressed in aerobic respiration) | Succinate + Ubiquinone-8 → Fumarate + Ubiquinol-8 | cytosol | 1.3.5.1 | NZ_CP016278_1_500539_499844 or NZ_CP016278_1_502375_500573 | -
rxn08528_c0: fumarate reductase | Fumarate + 2-Demethylmenaquinol 8 → Succinate + 2-Demethylmenaquinone 8 | cytosol | 1.3.5.1 | NZ_CP016278_1_500539_499844 | -
rxn09417_c0: Succinic dehydrogenase | Succinate + Ubiquinone-6 → Fumarate + Ubiquinol-6 | cytosol | 1.3.5.1 | NZ_CP016278_1_500539_499844 or NZ_CP016278_1_502375_500573 | -
rxn13706_c0: succinate dehydrogenase (menaquinol 7:0 proton) | Fumarate [cytosol] + mql7 [extracellular space] ⇌ Succinate [cytosol] + Menaquinone 7 [extracellular space] | several | 1.3.5.1 | NZ_CP016278_1_500539_499844 | -
rxn13707_c0: succinate dehydrogenase (methylmenaquinol 7: 0proton) | Fumarate [cytosol] + methymenaquinol 7 [extracellular space] → Succinate [cytosol] + methylmenaquinone 7 [extracellular space] | several | 1.3.5.1 | NZ_CP016278_1_500539_499844 | -

Genes: NZ_CP016278_1_500539_499844, NZ_CP016278_1_502375_500573